Cardiolipin Biosynthesis CL(11:0/a-15:0/a-17:0/22:0) (SMP0260655)

Organism: Mus musculus
Category: Metabolite Pathway / Metabolic

Description:
Cardiolipin (CL) is an important component of the inner mitochondrial membrane where it constitutes about 20% of the total lipid composition. It is essential for the optimal function of numerous enzymes that are involved in mitochondrial energy metabolism (Wikipedia). Cardiolipin biosynthesis occurs mainly in the mitochondria, but there also exists an alternative synthesis route for CDP-diacylglycerol that takes place in the endoplasmic reticulum. This second route may supplement this pathway. All membrane-localized enzymes are coloured dark green in the image. First, dihydroxyacetone phosphate (or glycerone phosphate) from glycolysis is used by the cytosolic enzyme glycerol-3-phosphate dehydrogenase [NAD(+)] to synthesize sn-glycerol 3-phosphate. Second, the mitochondrial outer membrane enzyme glycerol-3-phosphate acyltransferase esterifies an acyl-group to the sn-1 position of sn-glycerol 3-phosphate to form 1-acyl-sn-glycerol 3-phosphate (lysophosphatidic acid or LPA). Third, the enzyme 1-acyl-sn-glycerol-3-phosphate acyltransferase converts LPA into phosphatidic acid (PA or 1,2-diacyl-sn-glycerol 3-phosphate) by esterifying an acyl-group to the sn-2 position of the glycerol backbone. PA is then transferred to the inner mitochondrial membrane to continue cardiolipin synthesis. Fourth, magnesium-dependent phosphatidate cytidylyltransferase catalyzes the conversion of PA into CDP-diacylglycerol. Fifth, CDP-diacylglycerol--glycerol-3-phosphate 3-phosphatidyltransferase synthesizes phosphatidylglycerophosphate (PGP). Sixth, phosphatidylglycerophosphatase and protein-tyrosine phosphatase dephosphorylates PGP to form phosphatidylglycerol (PG). Last, cardiolipin synthase catalyzes the synthesis of cardiolipin by transferring a phosphatidyl group from a second CDP-diacylglycerol to PG. It requires a divalent metal cation cofactor.

References:
PMID 3027100, PMID 3755721, PMID 3015943, PMID 1721057, PMID 16682971, PMID 16141072